AGORA2 Escherichia coli MP021017 3: Glycine, serine, alanine, and threonine metabolism
Organism: Escherichia coli MP021017 3
21 reactions and 38 genes.

- L-aspartate + ATP => 4-Phospho-L-aspartate + ADP in the cytosol. aspartate kinase, irreversible, encoded by 1116059.3.242.peg or 1116059.3.4658.peg or 1116059.3.4734.peg.
- L-Aspartate 4-semialdehyde + Nicotinamide adenine dinucleotide phosphate + hydrogenphosphate <=> 4-Phospho-L-aspartate + proton + Nicotinamide adenine dinucleotide phosphate - reduced in the cytosol. aspartate-semialdehyde dehydrogenase (EC 1.2.1.11), encoded by 1116059.3.2747_2.peg or 1116059.3.4058_2.peg.
- Choline + Nicotinamide adenine dinucleotide => betaine aldehyde + proton + Nicotinamide adenine dinucleotide - reduced in the cytosol. choline dehydrogenase (EC 1.1.1.-, 1.1.1.1), encoded by (WP_001408353.1 or ECMP0210173_RS02585) or (WP_001058802.1 or ECMP0210173_RS08925 or ECMP0210173_RS25040 or ECMP0210173_RS21280 or ECMP0210173_RS02660 or ECMP0210173_RS07635 or WP_000855625.1).
- betaine aldehyde + Water + Nicotinamide adenine dinucleotide => glycine betaine + 2 proton + Nicotinamide adenine dinucleotide - reduced in the cytosol. betaine-aldehyde dehydrogenase (EC 1.2.1.8), encoded by ECMP0210173_RS02590.
- betaine aldehyde + Water + Nicotinamide adenine dinucleotide phosphate => glycine betaine + 2 proton + Nicotinamide adenine dinucleotide phosphate - reduced in the cytosol. betaine-aldehyde dehydrogenase (EC 1.2.1.8), encoded by ECMP0210173_RS02590.
- L-homoserine + Nicotinamide adenine dinucleotide <=> L-Aspartate 4-semialdehyde + proton + Nicotinamide adenine dinucleotide - reduced in the cytosol. homoserine dehydrogenase (NADH) (EC 1.1.1.3), encoded by 1116059.3.242_1.peg or 1116059.3.4658_1.peg.
- L-homoserine + Nicotinamide adenine dinucleotide phosphate <=> L-Aspartate 4-semialdehyde + proton + Nicotinamide adenine dinucleotide phosphate - reduced in the cytosol. homoserine dehydrogenase (NADPH) (EC 1.1.1.3), encoded by 1116059.3.242.peg or 1116059.3.4658.peg.
- ATP + L-homoserine => ADP + proton + O-phosphonato-L-homoserine(2-) in the cytosol. homoserine kinase (EC 2.7.1.39), encoded by 1116059.3.243_6.peg.
- Water + O-phosphonato-L-homoserine(2-) => hydrogenphosphate + L-threonine in the cytosol. Threonine Synthase (EC 4.2.3.1), encoded by 1116059.3.244.peg.
- L-threonine => Acetaldehyde + Glycine in the cytosol. Threonine aldolase, encoded by 1116059.3.1084.peg.
- Glycine + proton + Lipoylprotein => S-Aminomethyldihydrolipoylprotein + Carbon dioxide in the cytosol. glycine-cleavage complex (EC 1.4.4.2), encoded by ECMP0210173_RS17600.
- S-Aminomethyldihydrolipoylprotein + 5,6,7,8-Tetrahydrofolate => Dihydrolipolprotein + 5,10-Methylenetetrahydrofolate + Ammonium in the cytosol. glycine cleavage complex (EC 2.1.2.10), encoded by (ECMP0210173_RS17610 and ECMP0210173_RS17605) or (WP_001028614.1 or ECMP0210173_RS14820).
- Dihydrolipolprotein + Nicotinamide adenine dinucleotide => proton + Lipoylprotein + Nicotinamide adenine dinucleotide - reduced in the cytosol. glycine-cleavage complex (EC 1.8.1.4), encoded by ECMP0210173_RS01925 or (ECMP0210173_RS17600 and ECMP0210173_RS17605) or (unknown gene and ECMP0210173_RS17605 and unknown gene).
- L-serine + 5,6,7,8-Tetrahydrofolate <=> Glycine + Water + 5,10-Methylenetetrahydrofolate in the cytosol. Glycine Hydroxymethyltransferase, Reversible (EC 2.1.2.1), encoded by 1116059.3.3000.peg.
- Acetyl-CoA + Glycine <=> L-2-amino-3-oxobutanoic acid + Coenzyme A in the cytosol. glycine C-acetyltransferase (EC 2.3.1.29), encoded by 1116059.3.3585_5.peg or 1116059.3.4273_4.peg.
- Nicotinamide adenine dinucleotide + L-threonine => L-2-amino-3-oxobutanoic acid + proton + Nicotinamide adenine dinucleotide - reduced in the cytosol. L-threonine dehydrogenase (EC 1.1.1.103), encoded by 1116059.3.4272.peg.
- L-threonine => 2-Oxobutanoate + Ammonium in the cytosol. L-Threonine Deaminase (EC 4.3.1.19), encoded by 1116059.3.3733_2.peg or 1116059.3.4477_3.peg.
- Water + proton + O-Carbamoyl-L-serine <=> Carbon dioxide + 2 Ammonium + Pyruvate in the cytosol. O-carbamoyl-L-serine ammonia-lyase (decarboxylating; pyruvate-forming), encoded by WP_001690089.1 or WP_001410988.1.
- 3-phosphonatooxypyruvate(3-) + L-glutamate => 2-Oxoglutarate + O-Phospho-L-serine in the cytosol. Phosphoserine Transaminase (EC 2.6.1.52), encoded by 1116059.3.1123_2.peg.
- Water + O-Phospho-L-serine => hydrogenphosphate + L-serine in the cytosol. Phosphoserine Phosphatase (L-Serine) (EC 3.1.3.3), encoded by 1116059.3.225_4.peg.
- D-serine => Ammonium + Pyruvate in the cytosol. d_Serine deaminase (EC 4.3.1.18), encoded by WP_001689858.1 or ECMP0210173_RS14075.

Genes: 1116059.3.2747_2.peg, 1116059.3.4058_2.peg, 1116059.3.242.peg, 1116059.3.4658.peg, 1116059.3.4734.peg, ECMP0210173_RS02590, WP_001408353.1, ECMP0210173_RS02585, WP_001058802.1, ECMP0210173_RS08925, ECMP0210173_RS25040, ECMP0210173_RS21280, ECMP0210173_RS02660, ECMP0210173_RS07635, WP_000855625.1, ECMP0210173_RS17600, ECMP0210173_RS17610, ECMP0210173_RS17605, WP_001028614.1, ECMP0210173_RS14820, ECMP0210173_RS01925, 1116059.3.3000.peg, 1116059.3.3585_5.peg, 1116059.3.4273_4.peg, 1116059.3.242_1.peg, 1116059.3.4658_1.peg, 1116059.3.243_6.peg, WP_001690089.1, WP_001410988.1, 1116059.3.1123_2.peg, 1116059.3.225_4.peg, WP_001689858.1, ECMP0210173_RS14075, 1116059.3.1084.peg, 1116059.3.4272.peg, 1116059.3.3733_2.peg, 1116059.3.4477_3.peg, 1116059.3.244.peg